AGORA2 Cutibacterium acnes HL083PA2: Starch and sucrose metabolism
Organism: Cutibacterium acnes HL083PA2
17 reactions and 25 genes.

1. 1,4-beta-D-Glucan glucohydrolase, EC 3.2.1.21
   cellobiose + H2O -> 2 D-glucose  (cytosol)
   Genes: HMPREF9586_RS03500 or (HMPREF9586_RS03310 or WP_002517802.1)

2. beta-glucosidase (methyl-alpha-D-glucoside), EC 3.2.1.21
   H2O + alpha-Methyl-D-glucoside <-> D-glucose + methanol  (cytosol)
   Genes: HMPREF9586_RS03500

3. beta-glucosidase, EC 3.2.1.21
   H2O + beta-Methylglucoside <-> D-glucose + methanol  (cytosol)
   Genes: HMPREF9586_RS03500

4. Maltose phosphorylase, EC 2.4.1.8
   Maltose + phosphate <-> beta D-Glucose 1-phosphate + D-glucose  (cytosol)
   Genes: HMPREF9586_RS02935 and HMPREF9586_RS02935

5. alpha,alpha-Trehalose:orthophosphate beta-D-glucosyltransferase, EC 2.4.1.64
   phosphate + Trehalose <-> beta D-Glucose 1-phosphate + D-glucose  (cytosol)
   Genes: HMPREF9586_RS02935 and HMPREF9586_RS02935

6. Sucrose:sucrose 1F-beta-D-fructosyltransferase
   2 Sucrose <-> 1F-beta-D-Fructosylsucrose + D-glucose  (cytosol)
   Genes: WP_002517652.1 or HMPREF9586_RS01275

7. glycogen phosphorylase
   Glycogen + phosphate -> D-Glucose 1-phosphate  (cytosol)
   Genes: HMPREF9586_RS07730 or WP_002517298.1

8. 3 phospho D glyceroyl phosphate alpha D glucose 1 phosphate 6 phosphotransferase
   3-Phospho-D-glyceroyl phosphate + D-Glucose 1-phosphate <-> 3-Phospho-D-glycerate + Alpha-D-Glucose 1,6-bisphosphate  (cytosol)
   Genes: HMPREF9586_RS07665 or WP_002519750.1 or WP_032500014.1

9. alpha,alpha-trehalose-phosphate synthase (UDP-forming), EC 2.4.1.15
   D-Glucose 6-phosphate + UDPglucose -> H+ + alpha,alpha-Trehalose 6-phosphate + UDP  (cytosol)
   Genes: HMPREF9586_RS03645

10. trehalose-phosphatase, EC 3.1.3.12
   H2O + alpha,alpha-Trehalose 6-phosphate -> phosphate + Trehalose  (cytosol)
   Genes: HMPREF9586_RS03640

11. maltose trehalose isomerase, EC 5.4.99.16
   Trehalose <-> Maltose  (cytosol)
   Genes: (WP_002523988.1 or HMPREF9586_RS02910) or (HMPREF9586_RS05290 or WP_002515157.1)

12. Amylomaltase (maltotriose), EC 2.4.1.25
   Maltose + maltotriose -> D-glucose + Maltotetraose  (cytosol)
   Genes: HMPREF9586_RS01285

13. Amylomaltase (maltotetraose), EC 2.4.1.25
   Maltose + Maltotetraose -> D-glucose + maltopentaose  (cytosol)
   Genes: HMPREF9586_RS01285

14. Amylomaltase (maltopentaose), EC 2.4.1.25
   Maltose + maltopentaose -> D-glucose + Maltohexaose  (cytosol)
   Genes: HMPREF9586_RS01285

15. Amylomaltase (maltohexaose), EC 2.4.1.25
   Maltose + Maltohexaose -> D-glucose + maltoheptaose  (cytosol)
   Genes: HMPREF9586_RS01285

16. Alpha-Glucosidase, EC 3.2.1.20
   H2O + Maltose -> 2 D-glucose  (cytosol)
   Genes: (HMPREF9586_RS08200 or HMPREF9586_RS09195 or HMPREF9586_RS09200) or (WP_002524762.1 or HMPREF9586_RS09885)

17. Alpha, Alpha-Trehalase, EC 3.2.1.28
   H2O + Trehalose -> 2 D-glucose  (cytosol)
   Genes: WP_002518535.1 or HMPREF9586_RS08195